# Polycomb repressive complex - Trichoderma reesei QM6a
KEGG pathway tre03083
Organism: Trichoderma reesei QM6a (Eukaryotes > Fungi > Ascomycetes > Sordariomycetes)
The steps and any description are KEGG's general ones. This genome's genes are matched to them by orthology.
Class: Genetic Information Processing > Chromosome

## Genes
- TRIREDRAFT_103311: hypothetical protein [K10752]
- TRIREDRAFT_123773: hypothetical protein [K06689; EC 2.3.2.23]
- skp1 (TRIREDRAFT_73823): hypothetical protein [K03094]
- TRIREDRAFT_81859: hypothetical protein [K11838; EC 3.4.19.12]
- ckb1 (TRIREDRAFT_124117): casein kinase II, beta subunit [K03115]
- ckb2 (TRIREDRAFT_45841): casein kinase II, regulatory subunit [K03115]
- TRIREDRAFT_62352: hypothetical protein [K11805]
- TRIREDRAFT_22667: hypothetical protein [K14827]
- TRIREDRAFT_46247: hypothetical protein [K14963]
- TRIREDRAFT_48386: hypothetical protein [K06067; EC 3.5.1.98]
